KBase model GCF_000024005.1: Folate biosynthesis
Organism: Chitinophaga pinensis DSM 2588
16 reactions and 17 genes.
The model file names no subsystems; reactions are grouped by the subsystem or pathway that their identifiers have in BiGG, VMH, KEGG or MetaCyc, so a group may be only a fragment of its pathway.

- NADH + H+ + Dihydrobiopterin <-> NAD + Tetrahydrobiopterin in the cytosol. 5,6,7,8-tetrahydrobiopterin:NAD+ oxidoreductase (EC 1.5.1.34, 1.6.99.7), encoded by CPIN_RS13355 and CPIN_RS21255 and CPIN_RS10360. KEGG R01793.
- NADPH + H+ + Dihydrobiopterin <-> NADP + Tetrahydrobiopterin in the cytosol. 5,6,7,8-tetrahydrobiopterin:NADP+ oxidoreductase (EC 1.5.1.34), encoded by CPIN_RS10360 and CPIN_RS21255 and CPIN_RS13355. KEGG R01794.
- L-Glutamine + Chorismate <-> L-Glutamate + ADC in the cytosol. chorismate:L-glutamine aminotransferase (EC 2.6.1.85), encoded by CPIN_RS09170 or CPIN_RS09170 or CPIN_RS34895. KEGG R01716.
- ATP + L-Glutamate + Dihydropteroate -> ADP + Phosphate + H+ + Dihydrofolate in the cytosol. 7,8-dihydropteroate:L-glutamate ligase (ADP-forming) (EC 6.3.2.12, 6.3.2.17), encoded by CPIN_RS15305. KEGG R02237.
- ATP + L-Glutamate + Tetrahydrofolate -> ADP + Phosphate + H+ + THF-L-glutamate in the cytosol. Tetrahydrofolate:L-glutamate gamma-ligase (ADP-forming) (EC 6.3.2.17), encoded by CPIN_RS15305. KEGG R00942.
- ADC -> Pyruvate + H+ + ABEE in the cytosol. 4-amino-4-deoxychorismate pyruvate-lyase (EC 4.1.3.38), encoded by CPIN_RS34475. KEGG R05553.
- ABEE + 2-Amino-4-hydroxy-6-hydroxymethyl-7-8-dihydropteridinediphosphate -> PPi + H+ + Dihydropteroate in the cytosol. 2-amino-4-hydroxy-6-hydroxymethyl-7,8-dihydropteridine-diphosphate:4-aminobenzoate 2-amino-4-hydroxydihydropteridine-6-methenyltransferase (EC 2.5.1.15), encoded by CPIN_RS27055. KEGG R03067.
- ABEE + 6-hydroxymethyl dihydropterin <-> H2O + Dihydropteroate in the cytosol. 2-amino-4-hydroxy-6-hydroxymethyl-7,8-dihydropteridine:4-aminobenzoate 2-amino-4-hydroxydihydropteridine-6-methenyltransferase (EC 2.5.1.15), encoded by CPIN_RS27055. KEGG R03066.
- H2O + GTP -> Formamidopyrimidine nucleoside triphosphate in the cytosol. GTP 8,9-hydrolase (EC 3.5.4.16), encoded by CPIN_RS34450. KEGG R00428.
- H2O + Formamidopyrimidine nucleoside triphosphate <-> Formate + H+ + 2,5-Diaminopyrimidine nucleoside triphosphate in the cytosol. formamidopyrimidine nucleoside triphosphate amidohydrolase (EC 3.5.4.16), encoded by CPIN_RS34450. KEGG R05046.
- 2,5-Diaminopyrimidine nucleoside triphosphate <-> 2,5-Diamino-6-(5'-triphosphoryl-3',4'-trihydroxy-2'-oxopentyl)- amino-4-oxopyrimidine in the cytosol. 2,5-Diaminopyrimidine nucleoside triphosphate mutase (EC 3.5.4.16), encoded by CPIN_RS34450. KEGG R05048.
- 2,5-Diamino-6-(5'-triphosphoryl-3',4'-trihydroxy-2'-oxopentyl)- amino-4-oxopyrimidine -> H2O + 7,8-Dihydroneopterin 3'-triphosphate in the cytosol. 2-Amino-4-hydroxy-6-(erythro-1,2,3-trihydroxypropyl) dihydropteridine triphosphate hydrolase (EC 3.5.4.16), encoded by CPIN_RS34450. KEGG R04639.
- 7,8-Dihydroneopterin 3'-triphosphate <-> Triphosphate + 6-Pyruvoyltetrahydropterin in the cytosol. 2-amino-4-hydroxy-6-(erythro-1,2,3-trihydroxypropyl) dihydropteridine triphosphate lyase (EC 4.2.3.12), encoded by CPIN_RS34455. KEGG R04286.
- 3 H2O + 7,8-Dihydroneopterin 3'-triphosphate -> 3 Phosphate + 3 H+ + Dihydroneopterin in the cytosol. 2-Amino-4-hydroxy-6-(erythro-1,2,3-trihydroxypropyl) dihydropteridine triphosphate phosphohydrolase (alkaline optimum) (EC 3.1.3.1), encoded by CPIN_RS00030 and CPIN_RS32930 and CPIN_RS08360 and CPIN_RS03575. KEGG R04620.
- Dihydroneopterin <-> Glycolaldehyde + 6-hydroxymethyl dihydropterin in the cytosol. 2-amino-4-hydroxy-6-(D-erythro-1,2,3-trihydroxypropyl)-7,8-dihydropteridine glycolaldehyde-lyase (EC 4.1.2.25), encoded by CPIN_RS30835. KEGG R03504.
- ATP + 6-hydroxymethyl dihydropterin <-> AMP + H+ + 2-Amino-4-hydroxy-6-hydroxymethyl-7-8-dihydropteridinediphosphate in the cytosol. ATP:2-amino-4-hydroxy-6-hydroxymethyl-7,8-dihydropteridine 6'-pyrophosphotransferase (EC 2.7.6.3), encoded by CPIN_RS28905 and CPIN_RS28900. KEGG R03503.